Citric acid cycle in Latilactobacillus curvatus
Subsystem of Latilactobacillus_curvatus_ELA204029_testmultiplegenomes (TheMEMOLab/SalmonMicrobialGenomeAtlas_SMGA), a genome-scale metabolic model of Latilactobacillus curvatus. It holds 4 reactions and 4 genes.

reaction | equation | compartment | EC | gene rule | PMID
Citrate Lyase | Citrate -> Acetate + Oxaloacetate | cytosol | 4.1.3.6 | Latilactobacillus_curvatus_ELA204029__testmultiplegenomes.RAST.CDS.508 or Latilactobacillus_curvatus_ELA204029__testmultiplegenomes.RAST.CDS.507 or Latilactobacillus_curvatus_ELA204029__testmultiplegenomes.RAST.CDS.509 | -
fumarate reductase | 2-Demethylmenaquinol 8 + Fumarate -> 2-Demethylmenaquinone 8 + Succinate | cytosol | 1.3.99.1 | - | -
fumarate reductase | Fumarate + Ubiquinol-8 -> Ubiquinone-8 + Succinate | cytosol | - | - | -
malic enzyme (NAD) | L-malate + NAD+ -> CO2 + NADH + Pyruvate | cytosol | 1.1.1.38, 1.1.1.39 | Latilactobacillus_curvatus_ELA204029__testmultiplegenomes.RAST.CDS.1609 | -

Genes: Latilactobacillus_curvatus_ELA204029__testmultiplegenomes.RAST.CDS.508, Latilactobacillus_curvatus_ELA204029__testmultiplegenomes.RAST.CDS.507, Latilactobacillus_curvatus_ELA204029__testmultiplegenomes.RAST.CDS.509, Latilactobacillus_curvatus_ELA204029__testmultiplegenomes.RAST.CDS.1609